Path2Models BMID000000142371: Lysine degradation
Organism: Pseudomonas stutzeri DSM 10701
9 reactions and 15 genes.
The model assigns no subsystems; reactions are grouped by the KEGG pathway of their KEGG reaction, so a group may be only a fragment of its pathway. Arrows are two-way because the pipeline did not curate directions.

1. (S)-3-Hydroxybutanoyl-CoA hydro-lyase (MNXR1863_i), EC 4.2.1.-, 4.2.1.116, 4.2.1.17, 4.2.1.55
   H2O + crotonoyl-CoA(4-) <=> (S)-3-hydroxybutanoyl-CoA(4-)  (intracellular)
   Genes: PSJM300_06730 or PSJM300_06755 or PSJM300_10200

2. (S)-3-Hydroxybutanoyl-CoA:NAD+ oxidoreductase (MNXR2899_i), EC 1.1.1.157, 1.1.1.211, 1.1.1.35
   H(+) + NADH(2-) + acetoacetyl-CoA(4-) <=> (S)-3-hydroxybutanoyl-CoA(4-) + NAD(+)  (intracellular)
   Genes: PSJM300_06755 or PSJM300_18735

3. 4-Trimethylammoniobutanal:NAD+ 1-oxidoreductase (MNXR6959_i), EC 1.2.1.3, 1.2.1.47
   H2O + NAD(+) + 4-trimethylammoniobutanal <=> 2 H(+) + NADH(2-) + 4-(trimethylammonio)butanoate  (intracellular)
   Genes: PSJM300_06715 or PSJM300_10070 or PSJM300_11120

4. Butanoyl-CoA:(acceptor) 2,3-oxidoreductase (MNXR410_i), EC 1.3.1.44, 1.3.8.1, 1.3.99.2
   H(+) + NADH(2-) + crotonoyl-CoA(4-) <=> butanoyl-CoA + NAD(+)  (intracellular)
   Genes: PSJM300_12295

5. Acetyl-CoA:acetyl-CoA C-acetyltransferase (MNXR341_i), EC 2.3.1.16, 2.3.1.9
   CoA + acetoacetyl-CoA(4-) <=> 2 acetyl-CoA(4-)  (intracellular)
   Genes: PSJM300_06545 or PSJM300_09940 or PSJM300_19085

6. 2-Oxoadipate:lipoamde 2-oxidoreductase(decarboxylating and acceptor-succinylating) (MNXR48472_i), EC 1.2.4.2
   2 H(+) + 2-oxoadipate(2-) + Enzyme N6-(lipoyl)lysine <=> CO(2) + [Dihydrolipoyllysine-residue succinyltransferase] S-glutaryldihydrolipoyllysine  (intracellular)
   Genes: PSJM300_13470

7. Glutaryl-CoA:dihydrolipoamide S-succinyltransferase (MNXR15077_i), EC 2.3.1.61
   dihydrolipoylprotein + glutaryl-CoA(5-) <=> CoA + [Dihydrolipoyllysine-residue succinyltransferase] S-glutaryldihydrolipoyllysine  (intracellular)
   Genes: PSJM300_13475

8. Glutaryl-CoA:(acceptor) 2,3-oxidoreductase (decarboxylating) (MNXR58248_i), EC 1.3.8.6, 1.3.99.7
   CO(2) + crotonoyl-CoA(4-) + a reduced electron-transfer flavoprotein <=> Electron-transferring flavoprotein + glutaryl-CoA(5-)  (intracellular)
   Genes: PSJM300_17440

9. 5-Aminopentanoate:2-oxoglutarate aminotransferase (MNXR30727_i), EC 2.6.1.48
   5-oxopentanoate + L-glutamate <=> 2-oxoglutarate + 5-aminopentanoate  (intracellular)
   Genes: PSJM300_03350

Genes: PSJM300_06755, PSJM300_18735, PSJM300_06730, PSJM300_10200, PSJM300_06545, PSJM300_09940, PSJM300_19085, PSJM300_13470, PSJM300_17440, PSJM300_03350, PSJM300_06715, PSJM300_10070, PSJM300_11120, PSJM300_13475, PSJM300_12295